One subsystem of iECs_1301 (pascalaldo/bigg_models_data), a genome-scale metabolic model of an organism or community that the file does not name: 22 reactions and 32 genes.

- D-Glycerate 2-phosphate <=> Phosphoenolpyruvate + H2O in the cytosol. enolase (EC 4.2.1.11), encoded by ECs3639.
- H+ + Phosphoenolpyruvate + ADP => Pyruvate + ATP in the cytosol. pyruvate kinase (EC 2.7.1.40), encoded by ECs2564 or ECs2383.
- Pyruvate + NAD+ + CoA => NADH + Acetyl-CoA + CO2 in the cytosol. pyruvate dehydrogenase (EC 1.2.1, 1.2.1.51, 1.2.4.1), encoded by ECs0118 and ECs0119 and ECs0120.
- Pyruvate + ATP + H2O => AMP + Phosphate + 2 H+ + Phosphoenolpyruvate in the cytosol. phosphoenolpyruvate synthase (EC 2.7.9.2), encoded by ECs2409.
- H2O + D-Glucose 1-phosphate => Phosphate + D-Glucose in the periplasm. Glucose-1-phosphatase (EC 3.1.3.10), encoded by ECs1158.
- D-Glycerate 2-phosphate <=> 3-Phospho-D-glycerate in the cytosol. phosphoglycerate mutase (EC 5.4.2.1, 5.4.2.11, 5.4.2.12), encoded by ECs4490 or ECs5353 or ECs0783.
- 3-Phospho-D-glycerate + ATP <=> 3-Phospho-D-glyceroyl phosphate + ADP in the cytosol. phosphoglycerate kinase (EC 2.7.2.3), encoded by ECs3797.
- Phosphate + NAD+ + Glyceraldehyde 3-phosphate <=> 3-Phospho-D-glyceroyl phosphate + NADH + H+ in the cytosol. glyceraldehyde-3-phosphate dehydrogenase (EC 1.2.1.12, 1.2.1.59), encoded by ECs2488.
- D-Fructose 6-phosphate <=> Dihydroxyacetone + Glyceraldehyde 3-phosphate in the cytosol. fructose 6-phosphate aldolase (EC 4.1.2), encoded by ECs0903 or ECs4875.
- D-Fructose 1,6-bisphosphate <=> Dihydroxyacetone phosphate + Glyceraldehyde 3-phosphate in the cytosol. fructose-bisphosphate aldolase (EC 4.1.2.13), encoded by ECs2900 or ECs2482 or ECs3796.
- Dihydroxyacetone phosphate <=> Glyceraldehyde 3-phosphate in the cytosol. triose-phosphate isomerase (EC 5.3.1.1), encoded by ECs4844.
- D-Fructose 1,6-bisphosphate + H2O => Phosphate + D-Fructose 6-phosphate in the cytosol. fructose-bisphosphatase (EC 3.1.3.11), encoded by ECs4850 or ECs5209 or ECs3806.
- D-Fructose 6-phosphate + ATP => H+ + D-Fructose 1,6-bisphosphate + ADP in the cytosol. phosphofructokinase (EC 2.7.1.11), encoded by ECs4841 or ECs2429.
- D-Glucose 6-phosphate <=> D-Fructose 6-phosphate in the cytosol. glucose-6-phosphate isomerase (EC 5.3.1.9), encoded by ECs5008.
- D-Glucose 6-phosphate + H2O => D-Glucose + Phosphate in the cytosol. glucose-6-phosphate phosphatase (EC 3.1.3.58, 3.1.3.9), encoded by ECs0899.
- D-Glucose + ATP => D-Glucose 6-phosphate + H+ + ADP in the cytosol. hexokinase (D-glucose:ATP) (EC 2.7.1.1, 2.7.1.2), encoded by ECs3268.
- Glycogen => branching glycogen in the cytosol. 1,4-alpha-glucan branching enzyme (glycogen -> bglycogen) (EC 2.4.1.18), encoded by ECs4277.
- Phosphate + branching glycogen => D-Glucose 1-phosphate in the cytosol. glycogen phosphorylase (EC 2.4.1.1), encoded by ECs4259.
- H+ + D-Glucose 1-phosphate + ATP => ADPglucose + Diphosphate in the cytosol. glucose-1-phosphate adenylyltransferase (EC 2.7.7.27), encoded by ECs4275.
- ADPglucose => Glycogen + H+ + ADP in the cytosol. glycogen synthase (ADPGlc) (EC 2.4.1.21), encoded by ECs4274.
- Glycogen + Phosphate => D-Glucose 1-phosphate in the cytosol. glycogen phosphorylase, encoded by ECs4259.
- branching glycogen => Glycogen in the cytosol. glycogen debranching enzyme (bglycogen -> glycogen) (EC 2.4.1.18), encoded by ECs4276.

Genes: ECs3639, ECs0903, ECs4875, ECs2900, ECs2482, ECs3796, ECs4850, ECs5209, ECs3806, ECs1158, ECs0899, ECs2488, ECs4277, ECs4259, ECs4274, ECs4276, ECs4275, ECs3268, ECs0118, ECs0119, ECs0120, ECs4841, ECs2429, ECs5008, ECs3797, ECs4490, ECs5353, ECs0783, ECs2409, ECs2564, ECs2383, ECs4844

Subsystem: Glycolysis/Gluconeogenesis